One subsystem of Bacillota_E_sp_3 (MetabioinfomicsLab/Sanguineti_2025_code), a genome-scale metabolic model of an organism or community that the file does not name: 4 reactions and 2 genes.

reaction | equation | compartment | EC | gene rule | PMID
3-aminopropanal:NAD+ oxidoreductase | 2 H+ + NADH + beta-Alanine <=> H2O + NAD + 3-Aminopropanal | cytosol | 1.2.1.3, 1.1.1.70 | mca_mca_bin_173119_contig_106599_1041_2027 | -
putrescine:2-oxoglutarate aminotransferase | 2-Oxoglutarate + Putrescine => L-Glutamate + 4-Aminobutanal | cytosol | 2.6.1.29 | mca_mca_bin_173119_contig_98513_2300_981 | -
4-aminobutanal:NAD+ 1-oxidoreductase | H2O + NAD + 4-Aminobutanal => 2 H+ + NADH + GABA | cytosol | 1.2.1.3, 1.1.1.70 | mca_mca_bin_173119_contig_106599_1041_2027 | -
rxn05118 | 4-Aminobutanal <=> H2O + 1-Pyrroline | cytosol | 2.6.1.82 | mca_mca_bin_173119_contig_98513_2300_981 | -

Genes: mca_mca_bin_173119_contig_106599_1041_2027, mca_mca_bin_173119_contig_98513_2300_981

Subsystem: seed.pwy20